Glycerophospholipid metabolism in Coxiella burnetii RSA 331
Subsystem of 360115.5 (emmamglass/PATHGENN), a genome-scale metabolic model of Coxiella burnetii RSA 331. It holds 21 reactions and 15 genes.
The model file names no subsystems; reactions are grouped by the subsystem or pathway that their identifiers have in BiGG, VMH, KEGG or MetaCyc, so a group may be only a fragment of its pathway.
Identifiers like cbu:CBU_0489 are KEGG genes, often of other species, which seem to stand in for this genome's matching genes.

1. Phosphatidylcholine 2-acylhydrolase, EC 3.1.1.4
   Lecithin + H2O ⇌ 2-Lysolecithin + Fatty acid + H+  (cytosol)
   Genes: cbu:CBU_0489

2. 2-Lysophosphatidylcholine Acylhydrolase, EC 3.1.1.5
   H2O + 2-Lysolecithin ⇌ Carboxylic acid + H+ + Glycerophosphocholine  (cytosol)
   Genes: magq:MGMAQ_0930 or dal:Dalk_2094

3. Phosphatidylserine 1-acylhydrolase, EC 3.1.1.32
   ps_BS + H2O ⇌ 2-Acyl-sn-glycero-3-phosphoserine + Carboxylic acid + H+  (cytosol)
   Genes: cbu:CBU_0489

4. Phosphatidylethanolamine 2-acylhydrolase, EC 3.1.1.4
   Phosphatidylethanolamine + H2O ⇌ L-2-Lysophosphatidylethanolamine + Carboxylic acid + H+  (cytosol)
   Genes: cbu:CBU_0489

5. Phosphatidylethanolamine 1-acylhydrolase, EC 3.1.1.32
   H2O + Phosphatidylethanolamine ⇌ L-1-Lysophosphatidylethanolamine + Carboxylic acid + H+  (cytosol)
   Genes: cbu:CBU_0489

6. L-2-Lysophosphatidylethanolamine aldehydohydrolase, EC 3.1.1.5
   L-1-Lysophosphatidylethanolamine + H2O ⇌ Carboxylic acid + H+ + Glycerophosphoethanolamine  (cytosol)
   Genes: magq:MGMAQ_0930 or dal:Dalk_2094

7. 1-Acyl-sn-glycero-3-phosphoethanolamine aldehydohydrolase, EC 3.1.1.5
   H2O + L-2-Lysophosphatidylethanolamine ⇌ Carboxylic acid + H+ + Glycerophosphoethanolamine  (cytosol)
   Genes: magq:MGMAQ_0930 or dal:Dalk_2094

8. Glycerophosphodiester phosphodiesterase (Glycerophosphoethanolamine), EC 3.1.4.2, 3.1.4.46
   Glycerophosphoethanolamine + H2O → Glycerol-3-phosphate + Aminoethanol + H+  (cytosol)
   Genes: cbu:CBU_0642

9. RXN-6841, EC 1.1.5.3, 1.1.99.5
   FAD + Glycerol-3-phosphate ⇌ Glycerone-phosphate + FADH2  (cytosol)
   Genes: ncv:NCAV_0985 or cbs:COXBURSA331_A1013

10. 1.1.1.8-RXN, EC 1.1.1.94
   NAD + Glycerol-3-phosphate ⇌ NADH + H+ + Glycerone-phosphate  (cytosol)
   Genes: cbs:COXBURSA331_A1701

11. Glycerol-3-Phosphate Dehydrogenase (Nad(P)+)-(Nadp), EC 1.1.1.94
   NADP + Glycerol-3-phosphate ⇌ NADPH + H+ + Glycerone-phosphate  (cytosol)
   Genes: cbs:COXBURSA331_A1701

12. CDPdiacylglycerol:sn-glycerol-3-phosphate 3-phosphatidyltransferase, EC 2.7.8.5
   Glycerol-3-phosphate + CDP-diacylglycerol ⇌ Phosphatidylglycerophosphate + CMP + H+  (cytosol)
   Genes: cbs:COXBURSA331_A0908

13. Phosphatidylethanolamine phosphatidohydrolase, EC 3.1.4.4
   H2O + Phosphatidylethanolamine ⇌ 1,2-diacyl-sn-glycerol 3-phosphate + H+ + Aminoethanol  (cytosol)
   Genes: cbu:CBU_0968 or dex:HWD60_04795

14. Ethanolamine Ammonia-Lyase (Acetaldehyde-Forming), EC 4.3.1.7
   Aminoethanol → NH3 + Acetaldehyde  (cytosol)
   Genes: fpla:A4U99_13320

15. Phosphatidylcholine phosphatidohydrolase, EC 3.1.4.4
   H2O + Lecithin ⇌ H+ + Choline + 1,2-diacyl-sn-glycerol 3-phosphate  (cytosol)
   Genes: cbu:CBU_0968 or dex:HWD60_04795

16. CTP:phosphatidate cytidyltransferase, EC 2.7.7.41
   CTP + 1,2-diacyl-sn-glycerol 3-phosphate ⇌ PPi + CDP-diacylglycerol  (cytosol)
   Genes: cbs:COXBURSA331_A1540

17. Sn-Glycero-3-Phosphocholine Glycerophosphohydrolase, EC 3.1.4.2, 3.1.4.46
   Glycerophosphocholine + H2O → Choline + H+ + Glycerol-3-phosphate  (cytosol)
   Genes: cbu:CBU_0642

18. 2-Acyl-sn-glycero-3-phosphocholine acylhydrolase, EC 3.1.1.5
   H2O + 3-Lysolecithin ⇌ H+ + Glycerophosphocholine + Fatty acid  (cytosol)
   Genes: magq:MGMAQ_0930 or dal:Dalk_2094

19. Phosphatidylcholine 1-acylhydrolase, EC 3.1.1.32
   H2O + Lecithin ⇌ 3-Lysolecithin + H+ + Fatty acid  (cytosol)
   Genes: cbu:CBU_0489

20. cardiolipin synthase, EC 2.7.8.-
   2 Phosphatidylglycerol ⇌ Glycerol + Cardiolipin  (cytosol)
   Genes: cbu:CBU_0096 or xph:XppCFBP6546_13635

21. Phsophatidyl-L-serine carboxy-lyase, EC 4.1.1.65
   H+ + ps_BS ⇌ CO2 + Phosphatidylethanolamine  (cytosol)
   Genes: cbu:CBU_1826

Genes: cbu:CBU_0642, cbu:CBU_0489, magq:MGMAQ_0930, dal:Dalk_2094, ncv:NCAV_0985, cbs:COXBURSA331_A1013, cbu:CBU_0968, dex:HWD60_04795, fpla:A4U99_13320, cbs:COXBURSA331_A1540, cbu:CBU_0096, xph:XppCFBP6546_13635, cbu:CBU_1826, cbs:COXBURSA331_A0908, cbs:COXBURSA331_A1701